S-(6-hydroxy-4-methylhexan-4-yl)-L-cysteinylglycine degradation in an organism or community that the file does not name
Subsystem of C_acetobutylicum (DriesClose/Validation-PaRMMoSaHN), a genome-scale metabolic model of an organism or community that the file does not name. It holds 7 reactions and 5 genes.

1. L-Cysteine hydrogen-sulfide-lyase (deaminating; pyruvate-forming), EC 4.4.1.1, 4.2.1.15
   H2O + L-Cysteine -> H+ + Pyruvate + NH3 + H2S  (cytosol)
   Genes: BCPNCO_00570 or BCPNCO_02180 or BCPNCO_02185 or BCPNCO_04915 or BCPNCO_14250

2. L-Cystine L-Cysteine-lyase (deaminating), EC 4.4.1.1, 4.2.1.15
   H2O + L-Cystine <-> Pyruvate + NH3 + Thiocysteine  (cytosol)
   Genes: BCPNCO_00570 or BCPNCO_02180 or BCPNCO_02185 or BCPNCO_04915 or BCPNCO_14250

3. Cystathionine L-homocysteine-lyase (deaminating), EC 4.4.1.13, 4.4.1.6, 4.4.1.8
   H2O + Cystathionine -> Pyruvate + NH3 + Homocysteine  (cytosol)
   Genes: BCPNCO_02180 or BCPNCO_02185 or BCPNCO_04915

4. Selenocystathionine L-homocysteine-lyase (deaminating), EC 4.4.1.13, 4.4.1.6, 4.4.1.8
   H2O + Selenocystathionine -> Pyruvate + NH3 + Selenohomocysteine  (cytosol)
   Genes: BCPNCO_02180 or BCPNCO_02185 or BCPNCO_04915

5. S-Alkyl-L-cysteine alkylthiol-lyase (deaminating), EC 4.4.1.13, 4.4.1.6, 4.4.1.8
   H2O + H+ + S-Alkyl-L-cysteine -> Pyruvate + NH3 + Alkyl thiol  (cytosol)
   Genes: BCPNCO_02180 or BCPNCO_02185 or BCPNCO_04915

6. RS-CH2-CH(NH3+)COO- thiol-lyase (deaminating), EC 4.4.1.13, 4.4.1.6, 4.4.1.8
   H2O + H+ + S-Aryl-L-cysteine -> Pyruvate + NH3 + RSH  (cytosol)
   Genes: BCPNCO_02180 or BCPNCO_02185 or BCPNCO_04915

7. L-cystathionine L-homocysteine-lyase (deaminating; pyruvate-forming), EC 4.4.1.13, 4.4.1.6, 4.4.1.8
   H2O + (2R)-2-azaniumyl-4-{[(2R)-2-azaniumyl-2-carboxylatoethyl]sulfanyl}butanoate -> Pyruvate + NH3 + Homocysteine  (cytosol)
   Genes: BCPNCO_02180 or BCPNCO_02185 or BCPNCO_04915